Diacylglycerol O-acyltransferase 1 (DGA1, UniProt Q08650) (part 1 of 3)

Organism: Saccharomyces cerevisiae S288C
EC: 2.3.1.20; 2.3.1.22

Function
Catalyzes the terminal and only committed step in triacylglycerol synthesis by using diacylglycerol and fatty acyl CoA as substrates. Required for storage lipid synthesis. May be involved in lipid particle synthesis from the endoplasmic reticulum and ergosterol biosynthesis. Also has monoacylglycerol acyltransferase (MGAT) activity, catalyzing the acyl-CoA-dependent esterification of monoacylglycerol to diacylglycerol.

Reactions catalysed
Long-chain fatty acyl-CoA  + DG(16:0/16:0/0:0) => Coenzyme A + TG(16:0/16:0/16:0)
Long-chain fatty acyl-CoA  + DG(10:0/10:0/0:0) => Coenzyme A + TG(10:0/10:0/10:0)
Long-chain fatty acyl-CoA  + DG(10:0/14:1(9Z)/0:0) => Coenzyme A + TG(10:0/10:0/14:1(9Z))
Long-chain fatty acyl-CoA  + DG(10:0/12:0/0:0) => Coenzyme A + TG(10:0/10:0/12:0)
Long-chain fatty acyl-CoA  + DG(10:0/14:0/0:0) => Coenzyme A + TG(10:0/10:0/14:0)
Long-chain fatty acyl-CoA  + DG(10:0/12:0/0:0) => Coenzyme A + TG(10:0/12:0/12:0)
Long-chain fatty acyl-CoA  + DG(10:0/16:0/0:0) => Coenzyme A + TG(10:0/10:0/16:0)
Long-chain fatty acyl-CoA  + DG(10:0/14:0/0:0) => Coenzyme A + TG(10:0/12:0/14:0)
Long-chain fatty acyl-CoA  + DG(12:0/12:0/0:0) => Coenzyme A + TG(12:0/12:0/12:0)
Long-chain fatty acyl-CoA  + DG(10:0/16:1(9Z)/0:0) => Coenzyme A + TG(10:0/10:0/16:1(9Z))
Long-chain fatty acyl-CoA  + DG(10:0/14:1(9Z)/0:0) => Coenzyme A + TG(10:0/12:0/14:1(9Z))
Long-chain fatty acyl-CoA  + DG(10:0/18:0/0:0) => Coenzyme A + TG(10:0/10:0/18:0)
Long-chain fatty acyl-CoA  + DG(10:0/16:0/0:0) => Coenzyme A + TG(10:0/12:0/16:0)
Long-chain fatty acyl-CoA  + DG(10:0/14:0/0:0) => Coenzyme A + TG(10:0/14:0/14:0)
Long-chain fatty acyl-CoA  + DG(12:0/14:0/0:0) => Coenzyme A + TG(12:0/12:0/14:0)
Long-chain fatty acyl-CoA  + DG(10:0/18:1(9Z)/0:0) => Coenzyme A + TG(10:0/10:0/18:1(9Z))
Long-chain fatty acyl-CoA  + DG(10:0/16:1(9Z)/0:0) => Coenzyme A + TG(10:0/12:0/16:1(9Z))
Long-chain fatty acyl-CoA  + DG(10:0/14:1(9Z)/0:0) => Coenzyme A + TG(10:0/14:0/14:1(9Z))
Long-chain fatty acyl-CoA  + DG(12:0/14:1(9Z)/0:0) => Coenzyme A + TG(12:0/12:0/14:1(9Z))
Long-chain fatty acyl-CoA  + DG(10:0/20:0/0:0) => Coenzyme A + TG(10:0/10:0/20:0)
Long-chain fatty acyl-CoA  + DG(10:0/18:0/0:0) => Coenzyme A + TG(10:0/12:0/18:0)
Long-chain fatty acyl-CoA  + DG(10:0/16:0/0:0) => Coenzyme A + TG(10:0/14:0/16:0)
Long-chain fatty acyl-CoA  + DG(10:0/15:0/0:0) => Coenzyme A + TG(10:0/15:0/15:0)
Long-chain fatty acyl-CoA  + DG(12:0/16:0/0:0) => Coenzyme A + TG(12:0/12:0/16:0)
Long-chain fatty acyl-CoA  + DG(12:0/14:0/0:0) => Coenzyme A + TG(12:0/14:0/14:0)
Long-chain fatty acyl-CoA  + DG(10:0/20:1(13Z)/0:0) => Coenzyme A + TG(10:0/10:0/20:1(13Z))
Long-chain fatty acyl-CoA  + DG(10:0/18:1(9Z)/0:0) => Coenzyme A + TG(10:0/12:0/18:1(9Z))
Long-chain fatty acyl-CoA  + DG(10:0/16:1(9Z)/0:0) => Coenzyme A + TG(10:0/14:0/16:1(9Z))
Long-chain fatty acyl-CoA  + DG(10:0/16:0/0:0) => Coenzyme A + TG(10:0/14:1(9Z)/16:0)
Long-chain fatty acyl-CoA  + DG(10:0/15:1(9Z)/0:0) => Coenzyme A + TG(10:0/15:0/15:1(9Z))
Long-chain fatty acyl-CoA  + DG(12:0/16:1(9Z)/0:0) => Coenzyme A + TG(12:0/12:0/16:1(9Z))
Long-chain fatty acyl-CoA  + DG(12:0/14:1(9Z)/0:0) => Coenzyme A + TG(12:0/14:0/14:1(9Z))
Long-chain fatty acyl-CoA  + DG(10:0/16:1(9Z)/0:0) => Coenzyme A + TG(10:0/14:1(9Z)/16:1(9Z))
Long-chain fatty acyl-CoA  + DG(10:0/15:1(9Z)/0:0) => Coenzyme A + TG(10:0/15:1(9Z)/15:1(9Z))
Long-chain fatty acyl-CoA  + DG(12:0/14:1(9Z)/0:0) => Coenzyme A + TG(12:0/14:1(9Z)/14:1(9Z))
Long-chain fatty acyl-CoA  + DG(10:0/22:0/0:0) => Coenzyme A + TG(10:0/10:0/22:0)
Long-chain fatty acyl-CoA  + DG(10:0/20:0/0:0) => Coenzyme A + TG(10:0/12:0/20:0)
Long-chain fatty acyl-CoA  + DG(10:0/18:0/0:0) => Coenzyme A + TG(10:0/14:0/18:0)
Long-chain fatty acyl-CoA  + DG(10:0/16:0/0:0) => Coenzyme A + TG(10:0/16:0/16:0)
Long-chain fatty acyl-CoA  + DG(12:0/18:0/0:0) => Coenzyme A + TG(12:0/12:0/18:0)
Long-chain fatty acyl-CoA  + DG(12:0/16:0/0:0) => Coenzyme A + TG(12:0/14:0/16:0)
Long-chain fatty acyl-CoA  + DG(12:0/15:0/0:0) => Coenzyme A + TG(12:0/15:0/15:0)
Long-chain fatty acyl-CoA  + DG(14:0/14:0/0:0) => Coenzyme A + TG(14:0/14:0/14:0)
Long-chain fatty acyl-CoA  + DG(16:0/16:0/0:0) => Coenzyme A + TG(10:0/10:0/22:1(13Z))
Long-chain fatty acyl-CoA  + DG(10:0/20:1(13Z)/0:0) => Coenzyme A + TG(10:0/12:0/20:1(13Z))
Long-chain fatty acyl-CoA  + DG(10:0/18:1(9Z)/0:0) => Coenzyme A + TG(10:0/14:0/18:1(9Z))
Long-chain fatty acyl-CoA  + DG(10:0/18:0/0:0) => Coenzyme A + TG(10:0/14:1(9Z)/18:0)
Long-chain fatty acyl-CoA  + DG(10:0/16:1(9Z)/0:0) => Coenzyme A + TG(10:0/16:0/16:1(9Z))
Long-chain fatty acyl-CoA  + DG(12:0/18:1(9Z)/0:0) => Coenzyme A + TG(12:0/12:0/18:1(9Z))
Long-chain fatty acyl-CoA  + DG(12:0/16:1(9Z)/0:0) => Coenzyme A + TG(12:0/14:0/16:1(9Z))
Long-chain fatty acyl-CoA  + DG(12:0/16:0/0:0) => Coenzyme A + TG(12:0/14:1(9Z)/16:0)
Long-chain fatty acyl-CoA  + DG(12:0/15:1(9Z)/0:0) => Coenzyme A + TG(12:0/15:0/15:1(9Z))
Long-chain fatty acyl-CoA  + DG(10:0/10:0/0:0) => Coenzyme A + TG(10:0/10:0/22:1(13Z))
Long-chain fatty acyl-CoA  + DG(14:0/14:1(9Z)/0:0) => Coenzyme A + TG(14:0/14:0/14:1(9Z))
Long-chain fatty acyl-CoA  + DG(10:0/18:1(9Z)/0:0) => Coenzyme A + TG(10:0/14:1(9Z)/18:1(9Z))
Long-chain fatty acyl-CoA  + DG(10:0/16:1(9Z)/0:0) => Coenzyme A + TG(10:0/16:1(9Z)/16:1(9Z))
Long-chain fatty acyl-CoA  + DG(12:0/16:1(9Z)/0:0) => Coenzyme A + TG(12:0/14:1(9Z)/16:1(9Z))
Long-chain fatty acyl-CoA  + DG(12:0/15:1(9Z)/0:0) => Coenzyme A + TG(12:0/15:1(9Z)/15:1(9Z))
Long-chain fatty acyl-CoA  + DG(14:0/14:1(9Z)/0:0) => Coenzyme A + TG(14:0/14:1(9Z)/14:1(9Z))
Long-chain fatty acyl-CoA  + DG(14:1(9Z)/14:1(9Z)/0:0) => Coenzyme A + TG(14:1(9Z)/14:1(9Z)/14:1(9Z))
Long-chain fatty acyl-CoA  + DG(10:0/18:0/0:0) => Coenzyme A + TG(10:0/15:0/18:0)
Long-chain fatty acyl-CoA  + DG(12:0/16:0/0:0) => Coenzyme A + TG(12:0/15:0/16:0)
Long-chain fatty acyl-CoA  + DG(14:0/15:0/0:0) => Coenzyme A + TG(14:0/14:0/15:0)
Long-chain fatty acyl-CoA  + DG(10:0/23:1(9Z)/0:0) => Coenzyme A + TG(10:0/10:0/23:1(9Z))
Long-chain fatty acyl-CoA  + DG(10:0/18:1(9Z)/0:0) => Coenzyme A + TG(10:0/15:0/18:1(9Z))
Long-chain fatty acyl-CoA  + DG(10:0/15:1(9Z)/0:0) => Coenzyme A + TG(10:0/15:1(9Z)/18:0)
Long-chain fatty acyl-CoA  + DG(12:0/16:1(9Z)/0:0) => Coenzyme A + TG(12:0/15:0/16:1(9Z))
Long-chain fatty acyl-CoA  + DG(12:0/15:1(9Z)/0:0) => Coenzyme A + TG(12:0/15:1(9Z)/16:0)
Long-chain fatty acyl-CoA  + DG(14:0/15:1(9Z)/0:0) => Coenzyme A + TG(14:0/14:0/15:1(9Z))
Long-chain fatty acyl-CoA  + DG(14:0/15:0/0:0) => Coenzyme A + TG(14:0/14:1(9Z)/15:0)
Long-chain fatty acyl-CoA  + DG(10:0/15:1(9Z)/0:0) => Coenzyme A + TG(10:0/15:1(9Z)/18:1(9Z))
Long-chain fatty acyl-CoA  + DG(12:0/15:1(9Z)/0:0) => Coenzyme A + TG(12:0/15:1(9Z)/16:1(9Z))
Long-chain fatty acyl-CoA  + DG(14:0/15:1(9Z)/0:0) => Coenzyme A + TG(14:0/14:1(9Z)/15:1(9Z))
Long-chain fatty acyl-CoA  + DG(14:1(9Z)/15:0/0:0) => Coenzyme A + TG(14:1(9Z)/14:1(9Z)/15:0)
Long-chain fatty acyl-CoA  + DG(10:0/24:0/0:0) => Coenzyme A + TG(10:0/10:0/24:0)
Long-chain fatty acyl-CoA  + DG(10:0/22:0/0:0) => Coenzyme A + TG(10:0/12:0/22:0)
Long-chain fatty acyl-CoA  + DG(10:0/20:0/0:0) => Coenzyme A + TG(10:0/14:0/20:0)
Long-chain fatty acyl-CoA  + DG(10:0/18:0/0:0) => Coenzyme A + TG(10:0/16:0/18:0)
Long-chain fatty acyl-CoA  + DG(12:0/20:0/0:0) => Coenzyme A + TG(12:0/12:0/20:0)
Long-chain fatty acyl-CoA  + DG(12:0/18:0/0:0) => Coenzyme A + TG(12:0/14:0/18:0)
Long-chain fatty acyl-CoA  + DG(12:0/16:0/0:0) => Coenzyme A + TG(12:0/16:0/16:0)
Long-chain fatty acyl-CoA  + DG(14:0/16:0/0:0) => Coenzyme A + TG(14:0/14:0/16:0)
Long-chain fatty acyl-CoA  + DG(14:0/15:0/0:0) => Coenzyme A + TG(14:0/15:0/15:0)
Long-chain fatty acyl-CoA  + DG(10:0/10:0/0:0) => Coenzyme A + TG(10:0/10:0/24:1(15Z))
Long-chain fatty acyl-CoA  + DG(10:0/12:0/0:0) => Coenzyme A + TG(10:0/12:0/22:1(13Z))
Long-chain fatty acyl-CoA  + DG(10:0/20:1(13Z)/0:0) => Coenzyme A + TG(10:0/14:0/20:1(13Z))
Long-chain fatty acyl-CoA  + DG(10:0/20:0/0:0) => Coenzyme A + TG(10:0/14:1(9Z)/20:0)
Long-chain fatty acyl-CoA  + DG(10:0/18:1(9Z)/0:0) => Coenzyme A + TG(10:0/16:0/18:1(9Z))
Long-chain fatty acyl-CoA  + DG(10:0/18:0/0:0) => Coenzyme A + TG(10:0/16:1(9Z)/18:0)
Long-chain fatty acyl-CoA  + DG(12:0/20:1(13Z)/0:0) => Coenzyme A + TG(12:0/12:0/20:1(13Z))
Long-chain fatty acyl-CoA  + DG(12:0/18:1(9Z)/0:0) => Coenzyme A + TG(12:0/14:0/18:1(9Z))
Long-chain fatty acyl-CoA  + DG(12:0/18:0/0:0) => Coenzyme A + TG(12:0/14:1(9Z)/18:0)
Long-chain fatty acyl-CoA  + DG(12:0/16:1(9Z)/0:0) => Coenzyme A + TG(12:0/16:0/16:1(9Z))
Long-chain fatty acyl-CoA  + DG(14:0/16:1(9Z)/0:0) => Coenzyme A + TG(14:0/14:0/16:1(9Z))
Long-chain fatty acyl-CoA  + DG(14:0/16:0/0:0) => Coenzyme A + TG(14:0/14:1(9Z)/16:0)
Long-chain fatty acyl-CoA  + DG(14:0/15:1(9Z)/0:0) => Coenzyme A + TG(14:0/15:0/15:1(9Z))
Long-chain fatty acyl-CoA  + DG(14:1(9Z)/15:0/0:0) => Coenzyme A + TG(14:1(9Z)/15:0/15:0)
Long-chain fatty acyl-CoA  + DG(10:0/20:1(13Z)/0:0) => Coenzyme A + TG(10:0/14:1(9Z)/20:1(13Z))
Long-chain fatty acyl-CoA  + DG(10:0/18:1(9Z)/0:0) => Coenzyme A + TG(10:0/16:1(9Z)/18:1(9Z))
Long-chain fatty acyl-CoA  + DG(12:0/18:1(9Z)/0:0) => Coenzyme A + TG(12:0/14:1(9Z)/18:1(9Z))
Long-chain fatty acyl-CoA  + DG(12:0/16:1(9Z)/0:0) => Coenzyme A + TG(12:0/16:1(9Z)/16:1(9Z))
Long-chain fatty acyl-CoA  + DG(14:0/16:1(9Z)/0:0) => Coenzyme A + TG(14:0/14:1(9Z)/16:1(9Z))
Long-chain fatty acyl-CoA  + DG(14:0/15:1(9Z)/0:0) => Coenzyme A + TG(14:0/15:1(9Z)/15:1(9Z))
Long-chain fatty acyl-CoA  + DG(14:1(9Z)/16:0/0:0) => Coenzyme A + TG(14:1(9Z)/14:1(9Z)/16:0)
Long-chain fatty acyl-CoA  + DG(14:1(9Z)/15:1(9Z)/0:0) => Coenzyme A + TG(14:1(9Z)/15:0/15:1(9Z))
Long-chain fatty acyl-CoA  + DG(10:0/25:0/0:0) => Coenzyme A + TG(10:0/10:0/25:0)
Long-chain fatty acyl-CoA  + DG(10:0/20:0/0:0) => Coenzyme A + TG(10:0/15:0/20:0)
Long-chain fatty acyl-CoA  + DG(12:0/18:0/0:0) => Coenzyme A + TG(12:0/15:0/18:0)
Long-chain fatty acyl-CoA  + DG(14:0/16:0/0:0) => Coenzyme A + TG(14:0/15:0/16:0)
Long-chain fatty acyl-CoA  + DG(15:0/15:0/0:0) => Coenzyme A + TG(15:0/15:0/15:0)
Long-chain fatty acyl-CoA  + DG(10:0/10:0/0:0) => Coenzyme A + TG(10:0/10:0/25:1(15Z))
Long-chain fatty acyl-CoA  + DG(10:0/23:1(9Z)/0:0) => Coenzyme A + TG(10:0/12:0/23:1(9Z))
Long-chain fatty acyl-CoA  + DG(10:0/20:1(13Z)/0:0) => Coenzyme A + TG(10:0/15:0/20:1(13Z))
Long-chain fatty acyl-CoA  + DG(10:0/15:1(9Z)/0:0) => Coenzyme A + TG(10:0/15:1(9Z)/20:0)
Long-chain fatty acyl-CoA  + DG(12:0/18:1(9Z)/0:0) => Coenzyme A + TG(12:0/15:0/18:1(9Z))
Long-chain fatty acyl-CoA  + DG(12:0/15:1(9Z)/0:0) => Coenzyme A + TG(12:0/15:1(9Z)/18:0)
Long-chain fatty acyl-CoA  + DG(14:0/16:1(9Z)/0:0) => Coenzyme A + TG(14:0/15:0/16:1(9Z))
Long-chain fatty acyl-CoA  + DG(14:0/15:1(9Z)/0:0) => Coenzyme A + TG(14:0/15:1(9Z)/16:0)
Long-chain fatty acyl-CoA  + DG(14:1(9Z)/16:0/0:0) => Coenzyme A + TG(14:1(9Z)/15:0/16:0)
Long-chain fatty acyl-CoA  + DG(15:0/15:1(9Z)/0:0) => Coenzyme A + TG(15:0/15:0/15:1(9Z))
Long-chain fatty acyl-CoA  + DG(10:0/15:1(9Z)/0:0) => Coenzyme A + TG(10:0/15:1(9Z)/20:1(13Z))
Long-chain fatty acyl-CoA  + DG(12:0/15:1(9Z)/0:0) => Coenzyme A + TG(12:0/15:1(9Z)/18:1(9Z))
Long-chain fatty acyl-CoA  + DG(14:0/15:1(9Z)/0:0) => Coenzyme A + TG(14:0/15:1(9Z)/16:1(9Z))
Long-chain fatty acyl-CoA  + DG(14:1(9Z)/16:1(9Z)/0:0) => Coenzyme A + TG(14:1(9Z)/15:0/16:1(9Z))
Long-chain fatty acyl-CoA  + DG(14:1(9Z)/15:1(9Z)/0:0) => Coenzyme A + TG(14:1(9Z)/15:1(9Z)/16:0)
Long-chain fatty acyl-CoA  + DG(15:0/15:1(9Z)/0:0) => Coenzyme A + TG(15:0/15:1(9Z)/15:1(9Z))
Long-chain fatty acyl-CoA  + DG(14:1(9Z)/15:1(9Z)/0:0) => Coenzyme A + TG(14:1(9Z)/15:1(9Z)/16:1(9Z))
Long-chain fatty acyl-CoA  + DG(15:1(9Z)/15:1(9Z)/0:0) => Coenzyme A + TG(15:1(9Z)/15:1(9Z)/15:1(9Z))
Long-chain fatty acyl-CoA  + DG(10:0/26:0/0:0) => Coenzyme A + TG(10:0/10:0/26:0)
Long-chain fatty acyl-CoA  + DG(10:0/24:0/0:0) => Coenzyme A + TG(10:0/12:0/24:0)
Long-chain fatty acyl-CoA  + DG(10:0/22:0/0:0) => Coenzyme A + TG(10:0/14:0/22:0)
Long-chain fatty acyl-CoA  + DG(10:0/20:0/0:0) => Coenzyme A + TG(10:0/16:0/20:0)
Long-chain fatty acyl-CoA  + DG(10:0/18:0/0:0) => Coenzyme A + TG(10:0/18:0/18:0)
Long-chain fatty acyl-CoA  + DG(12:0/22:0/0:0) => Coenzyme A + TG(12:0/12:0/22:0)
Long-chain fatty acyl-CoA  + DG(12:0/20:0/0:0) => Coenzyme A + TG(12:0/14:0/20:0)
Long-chain fatty acyl-CoA  + DG(12:0/18:0/0:0) => Coenzyme A + TG(12:0/16:0/18:0)
Long-chain fatty acyl-CoA  + DG(14:0/18:0/0:0) => Coenzyme A + TG(14:0/14:0/18:0)
Long-chain fatty acyl-CoA  + DG(14:0/16:0/0:0) => Coenzyme A + TG(14:0/16:0/16:0)
Long-chain fatty acyl-CoA  + DG(15:0/16:0/0:0) => Coenzyme A + TG(15:0/15:0/16:0)
Long-chain fatty acyl-CoA  + DG(10:0/10:0/0:0) => Coenzyme A + TG(10:0/10:0/26:1(5Z))
Long-chain fatty acyl-CoA  + DG(10:0/12:0/0:0) => Coenzyme A + TG(10:0/12:0/24:1(15Z))
Long-chain fatty acyl-CoA  + DG(10:0/14:0/0:0) => Coenzyme A + TG(10:0/14:0/22:1(13Z))
Long-chain fatty acyl-CoA  + DG(10:0/22:0/0:0) => Coenzyme A + TG(10:0/14:1(9Z)/22:0)
Long-chain fatty acyl-CoA  + DG(10:0/20:1(13Z)/0:0) => Coenzyme A + TG(10:0/16:0/20:1(13Z))
Long-chain fatty acyl-CoA  + DG(10:0/20:0/0:0) => Coenzyme A + TG(10:0/16:1(9Z)/20:0)
Long-chain fatty acyl-CoA  + DG(10:0/18:1(9Z)/0:0) => Coenzyme A + TG(10:0/18:0/18:1(9Z))
Long-chain fatty acyl-CoA  + DG(12:0/12:0/0:0) => Coenzyme A + TG(12:0/12:0/22:1(13Z))
Long-chain fatty acyl-CoA  + DG(12:0/20:1(13Z)/0:0) => Coenzyme A + TG(12:0/14:0/20:1(13Z))
Long-chain fatty acyl-CoA  + DG(12:0/20:0/0:0) => Coenzyme A + TG(12:0/14:1(9Z)/20:0)
Long-chain fatty acyl-CoA  + DG(12:0/18:1(9Z)/0:0) => Coenzyme A + TG(12:0/16:0/18:1(9Z))
Long-chain fatty acyl-CoA  + DG(12:0/18:0/0:0) => Coenzyme A + TG(12:0/16:1(9Z)/18:0)
Long-chain fatty acyl-CoA  + DG(14:0/18:1(9Z)/0:0) => Coenzyme A + TG(14:0/14:0/18:1(9Z))
Long-chain fatty acyl-CoA  + DG(14:0/18:0/0:0) => Coenzyme A + TG(14:0/14:1(9Z)/18:0)
Long-chain fatty acyl-CoA  + DG(14:0/16:1(9Z)/0:0) => Coenzyme A + TG(14:0/16:0/16:1(9Z))
Long-chain fatty acyl-CoA  + DG(14:1(9Z)/16:0/0:0) => Coenzyme A + TG(14:1(9Z)/16:0/16:0)
Long-chain fatty acyl-CoA  + DG(15:0/16:1(9Z)/0:0) => Coenzyme A + TG(15:0/15:0/16:1(9Z))
Long-chain fatty acyl-CoA  + DG(15:0/15:1(9Z)/0:0) => Coenzyme A + TG(15:0/15:1(9Z)/16:0)
Long-chain fatty acyl-CoA  + DG(10:0/14:1(9Z)/0:0) => Coenzyme A + TG(10:0/14:1(9Z)/22:1(13Z))
Long-chain fatty acyl-CoA  + DG(10:0/20:1(13Z)/0:0) => Coenzyme A + TG(10:0/16:1(9Z)/20:1(13Z))
Long-chain fatty acyl-CoA  + DG(10:0/18:1(9Z)/0:0) => Coenzyme A + TG(10:0/18:1(9Z)/18:1(9Z))
Long-chain fatty acyl-CoA  + DG(12:0/20:1(13Z)/0:0) => Coenzyme A + TG(12:0/14:1(9Z)/20:1(13Z))
Long-chain fatty acyl-CoA  + DG(12:0/18:1(9Z)/0:0) => Coenzyme A + TG(12:0/16:1(9Z)/18:1(9Z))
Long-chain fatty acyl-CoA  + DG(14:0/18:1(9Z)/0:0) => Coenzyme A + TG(14:0/14:1(9Z)/18:1(9Z))
Long-chain fatty acyl-CoA  + DG(14:0/16:1(9Z)/0:0) => Coenzyme A + TG(14:0/16:1(9Z)/16:1(9Z))
Long-chain fatty acyl-CoA  + DG(14:1(9Z)/18:0/0:0) => Coenzyme A + TG(14:1(9Z)/14:1(9Z)/18:0)
Long-chain fatty acyl-CoA  + DG(14:1(9Z)/16:1(9Z)/0:0) => Coenzyme A + TG(14:1(9Z)/16:0/16:1(9Z))
Long-chain fatty acyl-CoA  + DG(15:0/15:1(9Z)/0:0) => Coenzyme A + TG(15:0/15:1(9Z)/16:1(9Z))
Long-chain fatty acyl-CoA  + DG(15:1(9Z)/15:1(9Z)/0:0) => Coenzyme A + TG(15:1(9Z)/15:1(9Z)/16:0)
Long-chain fatty acyl-CoA  + DG(10:0/10:0/0:0) => Coenzyme A + TG(10:0/10:0/27:0)
Long-chain fatty acyl-CoA  + DG(10:0/25:0/0:0) => Coenzyme A + TG(10:0/12:0/25:0)
Long-chain fatty acyl-CoA  + DG(10:0/22:0/0:0) => Coenzyme A + TG(10:0/15:0/22:0)
Long-chain fatty acyl-CoA  + DG(12:0/20:0/0:0) => Coenzyme A + TG(12:0/15:0/20:0)
Long-chain fatty acyl-CoA  + DG(14:0/18:0/0:0) => Coenzyme A + TG(14:0/15:0/18:0)
Long-chain fatty acyl-CoA  + DG(15:0/16:0/0:0) => Coenzyme A + TG(15:0/16:0/16:0)
Long-chain fatty acyl-CoA  + DG(10:0/28:0/0:0) => Coenzyme A + TG(10:0/10:0/28:0)
Long-chain fatty acyl-CoA  + DG(10:0/26:0/0:0) => Coenzyme A + TG(10:0/12:0/26:0)
Long-chain fatty acyl-CoA  + DG(10:0/24:0/0:0) => Coenzyme A + TG(10:0/14:0/24:0)
Long-chain fatty acyl-CoA  + DG(10:0/22:0/0:0) => Coenzyme A + TG(10:0/16:0/22:0)
Long-chain fatty acyl-CoA  + DG(10:0/20:0/0:0) => Coenzyme A + TG(10:0/18:0/20:0)
Long-chain fatty acyl-CoA  + DG(12:0/24:0/0:0) => Coenzyme A + TG(12:0/12:0/24:0)
Long-chain fatty acyl-CoA  + DG(12:0/22:0/0:0) => Coenzyme A + TG(12:0/14:0/22:0)
Long-chain fatty acyl-CoA  + DG(12:0/20:0/0:0) => Coenzyme A + TG(12:0/16:0/20:0)
Long-chain fatty acyl-CoA  + DG(12:0/18:0/0:0) => Coenzyme A + TG(12:0/18:0/18:0)
Long-chain fatty acyl-CoA  + DG(14:0/20:0/0:0) => Coenzyme A + TG(14:0/14:0/20:0)
Long-chain fatty acyl-CoA  + DG(14:0/18:0/0:0) => Coenzyme A + TG(14:0/16:0/18:0)
Long-chain fatty acyl-CoA  + DG(15:0/18:0/0:0) => Coenzyme A + TG(15:0/15:0/18:0)
Long-chain fatty acyl-CoA  + DG(10:0/10:0/0:0) => Coenzyme A + TG(10:0/10:0/29:0)
Long-chain fatty acyl-CoA  + DG(10:0/12:0/0:0) => Coenzyme A + TG(10:0/12:0/27:0)
Long-chain fatty acyl-CoA  + DG(10:0/25:0/0:0) => Coenzyme A + TG(10:0/14:0/25:0)
Long-chain fatty acyl-CoA  + DG(10:0/24:0/0:0) => Coenzyme A + TG(10:0/15:0/24:0)
Long-chain fatty acyl-CoA  + DG(12:0/12:0/0:0) => Coenzyme A + TG(12:0/12:0/25:0)
Long-chain fatty acyl-CoA  + DG(12:0/22:0/0:0) => Coenzyme A + TG(12:0/15:0/22:0)
Long-chain fatty acyl-CoA  + DG(14:0/20:0/0:0) => Coenzyme A + TG(14:0/15:0/20:0)